Organism: Homo sapiens

Associated metabolites:
PC(20:3(8Z,11Z,14Z)-O(5,6)/16:0); PC(20:3(8Z,11Z,14Z)-O(5,6)/16:1(9Z)); PC(20:3(8Z,11Z,14Z)-O(5,6)/17:0); PC(20:3(8Z,11Z,14Z)-O(5,6)/18:0); PC(20:3(8Z,11Z,14Z)-O(5,6)/18:1(11Z)); PC(20:3(8Z,11Z,14Z)-O(5,6)/18:1(9Z)); PC(20:3(8Z,11Z,14Z)-O(5,6)/18:2(9Z,12Z)); PC(20:3(8Z,11Z,14Z)-O(5,6)/18:3(6Z,9Z,12Z)); PC(20:3(8Z,11Z,14Z)-O(5,6)/18:3(9Z,12Z,15Z)); PC(20:3(8Z,11Z,14Z)-O(5,6)/18:4(6Z,9Z,12Z,15Z)); PC(20:3(8Z,11Z,14Z)-O(5,6)/20:0); PC(20:3(8Z,11Z,14Z)-O(5,6)/20:1(11Z)); PC(20:3(8Z,11Z,14Z)-O(5,6)/20:2(11Z,14Z)); PC(20:3(8Z,11Z,14Z)-O(5,6)/20:3(5Z,8Z,11Z)); PC(20:3(8Z,11Z,14Z)-O(5,6)/20:3(8Z,11Z,14Z)); PC(20:3(8Z,11Z,14Z)-O(5,6)/20:4(5Z,8Z,11Z,14Z)); PC(20:3(8Z,11Z,14Z)-O(5,6)/20:4(8Z,11Z,14Z,17Z)); PC(20:3(8Z,11Z,14Z)-O(5,6)/20:5(5Z,8Z,11Z,14Z,17Z)); PC(20:3(8Z,11Z,14Z)-O(5,6)/22:0); PC(20:3(8Z,11Z,14Z)-O(5,6)/22:1(13Z)); PC(20:3(8Z,11Z,14Z)-O(5,6)/22:2(13Z,16Z)); PC(20:3(8Z,11Z,14Z)-O(5,6)/22:3(10Z,13Z,16Z)); PC(20:3(8Z,11Z,14Z)-O(5,6)/22:4(7Z,10Z,13Z,16Z)); PC(20:3(8Z,11Z,14Z)-O(5,6)/22:5(4Z,7Z,10Z,13Z,16Z)); PC(20:3(8Z,11Z,14Z)-O(5,6)/22:5(7Z,10Z,13Z,16Z,19Z)); PC(20:3(8Z,11Z,14Z)-O(5,6)/22:6(4Z,7Z,10Z,13Z,16Z,19Z)); PC(20:3(8Z,11Z,14Z)-O(5,6)/24:0); PC(20:3(8Z,11Z,14Z)-O(5,6)/24:1(15Z)); PC(20:3(8Z,11Z,14Z)-O(5,6)/2:0); PC(20:3(8Z,11Z,14Z)-O(5,6)/DiMe(11,3)); PC(20:3(8Z,11Z,14Z)-O(5,6)/DiMe(11,5)); PC(20:3(8Z,11Z,14Z)-O(5,6)/DiMe(13,5)); PC(20:3(8Z,11Z,14Z)-O(5,6)/DiMe(9,3)); PC(20:3(8Z,11Z,14Z)-O(5,6)/DiMe(9,5)); PC(20:3(8Z,11Z,14Z)-O(5,6)/P-16:0); PC(20:3(8Z,11Z,14Z)-O(5,6)/P-18:0); PC(20:3(8Z,11Z,14Z)-O(5,6)/P-18:1(11Z)); PC(20:3(8Z,11Z,14Z)-O(5,6)/P-18:1(9Z)); PC(20:3(8Z,11Z,14Z)/18:1(12Z)-2OH(9,10)); PC(20:3(8Z,11Z,14Z)/18:1(12Z)-O(9S,10R)); PC(20:3(8Z,11Z,14Z)/18:1(9Z)-O(12,13)); PC(20:3(8Z,11Z,14Z)/18:2(10E,12Z)+=O(9)); PC(20:3(8Z,11Z,14Z)/18:2(9Z,11E)+=O(13)); PC(20:3(8Z,11Z,14Z)/18:3(10,12,15)-OH(9)); PC(20:3(8Z,11Z,14Z)/18:3(9,11,15)-OH(13)); PC(20:3(8Z,11Z,14Z)/20:3(5Z,11Z,14Z)-O(8,9)); PC(20:3(8Z,11Z,14Z)/20:3(5Z,8Z,11Z)-O(14R,15S)); PC(20:3(8Z,11Z,14Z)/20:3(5Z,8Z,14Z)-O(11S,12R)); PC(20:3(8Z,11Z,14Z)/20:3(6,8,11)-OH(5)); PC(20:3(8Z,11Z,14Z)/20:3(8Z,11Z,14Z)-2OH(5,6)); PC(20:3(8Z,11Z,14Z)/20:3(8Z,11Z,14Z)-O(5,6)); PC(20:3(8Z,11Z,14Z)/20:4(5E,8Z,12Z,14Z)-OH(11R)); PC(20:3(8Z,11Z,14Z)/20:4(5Z,7E,11Z,14Z)-OH(9)); PC(20:3(8Z,11Z,14Z)/20:4(5Z,8Z,10E,14Z)-OH(12S)); PC(20:3(8Z,11Z,14Z)/20:4(5Z,8Z,11Z,13E)+=O(15)); PC(20:3(8Z,11Z,14Z)/20:4(5Z,8Z,11Z,13E)-OH(15S)); PC(20:3(8Z,11Z,14Z)/20:4(5Z,8Z,11Z,14Z)-OH(16R)); PC(20:3(8Z,11Z,14Z)/20:4(5Z,8Z,11Z,14Z)-OH(17)); PC(20:3(8Z,11Z,14Z)/20:4(5Z,8Z,11Z,14Z)-OH(18R)); PC(20:3(8Z,11Z,14Z)/20:4(5Z,8Z,11Z,14Z)-OH(19S)); PC(20:3(8Z,11Z,14Z)/20:4(5Z,8Z,11Z,14Z)-OH(20)); PC(20:3(8Z,11Z,14Z)/20:4(6E,8Z,11Z,13E)-2OH(5S,15S)); PC(20:3(8Z,11Z,14Z)/20:4(6E,8Z,11Z,14Z)+=O(5)); PC(20:3(8Z,11Z,14Z)/20:4(6E,8Z,11Z,14Z)-OH(5S)); PC(20:3(8Z,11Z,14Z)/20:4(6Z,8E,10E,14Z)-2OH(5S,12R)); PC(20:3(8Z,11Z,14Z)/20:4(7E,9E,11Z,13E)-3OH(5S,6R,15S)); PC(20:3(8Z,11Z,14Z)/20:4(8Z,11Z,14Z,17Z)-2OH(5S,6R)); PC(20:3(8Z,11Z,14Z)/20:5(5Z,8Z,10E,14Z,17Z)-OH(12)); PC(20:3(8Z,11Z,14Z)/20:5(5Z,8Z,11Z,14Z,16E)-OH(18)); PC(20:3(8Z,11Z,14Z)/20:5(5Z,8Z,11Z,14Z,16E)-OH(18R)); PC(20:3(8Z,11Z,14Z)/20:5(6E,8Z,11Z,14Z,17Z)-OH(5)); PC(20:3(8Z,11Z,14Z)/20:5(7Z,9Z,11E,13E,17Z)-3OH(5,6,15)); PC(20:3(8Z,11Z,14Z)/22:5(4Z,7Z,10Z,13Z,19Z)-O(16,17)); PC(20:3(8Z,11Z,14Z)/22:6(4Z,7Z,10Z,12E,16Z,19Z)-OH(14)); PC(20:3(8Z,11Z,14Z)/22:6(4Z,7Z,10Z,13E,15E,19Z)-OH(17)); PC(20:3(8Z,11Z,14Z)/22:6(4Z,7Z,11E,13Z,15E,19Z)-2OH(10S,17)); PC(20:3(8Z,11Z,14Z)/22:6(4Z,8Z,10Z,13Z,16Z,19Z)-OH(7)); PC(20:3(8Z,11Z,14Z)/22:6(5Z,7Z,10Z,13Z,16Z,19Z)-OH(4)); PC(20:3(8Z,11Z,14Z)/22:6(5Z,8E,10Z,13Z,15E,19Z)-2OH(7S, 17S)); PC(20:3(8Z,11Z,14Z)/5-iso PGF2VI); PC(20:3(8Z,11Z,14Z)/6 keto-PGF1alpha); PC(20:3(8Z,11Z,14Z)/LTE4); PC(20:3(8Z,11Z,14Z)/PGD1); PC(20:3(8Z,11Z,14Z)/PGD2); PC(20:3(8Z,11Z,14Z)/PGE1); PC(20:3(8Z,11Z,14Z)/PGE2); PC(20:3(8Z,11Z,14Z)/PGF1alpha); PC(20:3(8Z,11Z,14Z)/PGF2alpha); PC(20:3(8Z,11Z,14Z)/PGJ2); PC(20:3(8Z,11Z,14Z)/TXB2); PC(20:4(5E,8Z,12Z,14Z)-OH(11R)/14:0); PC(20:4(5E,8Z,12Z,14Z)-OH(11R)/14:1(9Z)); PC(20:4(5E,8Z,12Z,14Z)-OH(11R)/15:0); PC(20:4(5E,8Z,12Z,14Z)-OH(11R)/16:0); PC(20:4(5E,8Z,12Z,14Z)-OH(11R)/16:1(9Z)); PC(20:4(5E,8Z,12Z,14Z)-OH(11R)/17:0); PC(20:4(5E,8Z,12Z,14Z)-OH(11R)/18:0); PC(20:4(5E,8Z,12Z,14Z)-OH(11R)/18:1(11Z)); PC(20:4(5E,8Z,12Z,14Z)-OH(11R)/18:1(9Z)); PC(20:4(5E,8Z,12Z,14Z)-OH(11R)/18:2(9Z,12Z)); PC(20:4(5E,8Z,12Z,14Z)-OH(11R)/18:3(6Z,9Z,12Z)); PC(20:4(5E,8Z,12Z,14Z)-OH(11R)/18:3(9Z,12Z,15Z)); PC(20:4(5E,8Z,12Z,14Z)-OH(11R)/18:4(6Z,9Z,12Z,15Z)); PC(20:4(5E,8Z,12Z,14Z)-OH(11R)/20:0); PC(20:4(5E,8Z,12Z,14Z)-OH(11R)/20:1(11Z)); PC(20:4(5E,8Z,12Z,14Z)-OH(11R)/20:2(11Z,14Z)); PC(20:4(5E,8Z,12Z,14Z)-OH(11R)/20:3(5Z,8Z,11Z)); PC(20:4(5E,8Z,12Z,14Z)-OH(11R)/20:3(8Z,11Z,14Z)); PC(20:4(5E,8Z,12Z,14Z)-OH(11R)/20:4(5Z,8Z,11Z,14Z)); PC(20:4(5E,8Z,12Z,14Z)-OH(11R)/20:4(8Z,11Z,14Z,17Z)); PC(20:4(5E,8Z,12Z,14Z)-OH(11R)/20:5(5Z,8Z,11Z,14Z,17Z)); PC(20:4(5E,8Z,12Z,14Z)-OH(11R)/22:0); PC(20:4(5E,8Z,12Z,14Z)-OH(11R)/22:1(13Z)); PC(20:4(5E,8Z,12Z,14Z)-OH(11R)/22:2(13Z,16Z)); PC(20:4(5E,8Z,12Z,14Z)-OH(11R)/22:3(10Z,13Z,16Z)); PC(20:4(5E,8Z,12Z,14Z)-OH(11R)/22:4(7Z,10Z,13Z,16Z)); PC(20:4(5E,8Z,12Z,14Z)-OH(11R)/22:5(4Z,7Z,10Z,13Z,16Z)); PC(20:4(5E,8Z,12Z,14Z)-OH(11R)/22:5(7Z,10Z,13Z,16Z,19Z)); PC(20:4(5E,8Z,12Z,14Z)-OH(11R)/22:6(4Z,7Z,10Z,13Z,16Z,19Z)); PC(20:4(5E,8Z,12Z,14Z)-OH(11R)/24:0); PC(20:4(5E,8Z,12Z,14Z)-OH(11R)/24:1(15Z)); PC(20:4(5E,8Z,12Z,14Z)-OH(11R)/2:0); PC(20:4(5E,8Z,12Z,14Z)-OH(11R)/DiMe(11,3)); PC(20:4(5E,8Z,12Z,14Z)-OH(11R)/DiMe(11,5)); PC(20:4(5E,8Z,12Z,14Z)-OH(11R)/DiMe(13,5)); PC(20:4(5E,8Z,12Z,14Z)-OH(11R)/DiMe(9,3)); PC(20:4(5E,8Z,12Z,14Z)-OH(11R)/DiMe(9,5)); PC(20:4(5E,8Z,12Z,14Z)-OH(11R)/P-16:0); PC(20:4(5E,8Z,12Z,14Z)-OH(11R)/P-18:0); PC(20:4(5E,8Z,12Z,14Z)-OH(11R)/P-18:1(11Z)); PC(20:4(5E,8Z,12Z,14Z)-OH(11R)/P-18:1(9Z)); PC(20:4(5Z,7E,11Z,14Z)-OH(9)/14:0); PC(20:4(5Z,7E,11Z,14Z)-OH(9)/14:1(9Z)); PC(20:4(5Z,7E,11Z,14Z)-OH(9)/15:0); PC(20:4(5Z,7E,11Z,14Z)-OH(9)/16:0); PC(20:4(5Z,7E,11Z,14Z)-OH(9)/16:1(9Z)); PC(20:4(5Z,7E,11Z,14Z)-OH(9)/17:0); PC(20:4(5Z,7E,11Z,14Z)-OH(9)/18:0); PC(20:4(5Z,7E,11Z,14Z)-OH(9)/18:1(11Z)); PC(20:4(5Z,7E,11Z,14Z)-OH(9)/18:1(9Z)); PC(20:4(5Z,7E,11Z,14Z)-OH(9)/18:2(9Z,12Z)); PC(20:4(5Z,7E,11Z,14Z)-OH(9)/18:3(6Z,9Z,12Z)); PC(20:4(5Z,7E,11Z,14Z)-OH(9)/18:3(9Z,12Z,15Z)); PC(20:4(5Z,7E,11Z,14Z)-OH(9)/18:4(6Z,9Z,12Z,15Z)); PC(20:4(5Z,7E,11Z,14Z)-OH(9)/20:0); PC(20:4(5Z,7E,11Z,14Z)-OH(9)/20:1(11Z)); PC(20:4(5Z,7E,11Z,14Z)-OH(9)/20:2(11Z,14Z)); PC(20:4(5Z,7E,11Z,14Z)-OH(9)/20:3(5Z,8Z,11Z)); PC(20:4(5Z,7E,11Z,14Z)-OH(9)/20:3(8Z,11Z,14Z)); PC(20:4(5Z,7E,11Z,14Z)-OH(9)/20:4(5Z,8Z,11Z,14Z)); PC(20:4(5Z,7E,11Z,14Z)-OH(9)/20:4(8Z,11Z,14Z,17Z)); PC(20:4(5Z,7E,11Z,14Z)-OH(9)/20:5(5Z,8Z,11Z,14Z,17Z)); PC(20:4(5Z,7E,11Z,14Z)-OH(9)/22:0); PC(20:4(5Z,7E,11Z,14Z)-OH(9)/22:1(13Z)); PC(20:4(5Z,7E,11Z,14Z)-OH(9)/22:2(13Z,16Z)); PC(20:4(5Z,7E,11Z,14Z)-OH(9)/22:3(10Z,13Z,16Z)); PC(20:4(5Z,7E,11Z,14Z)-OH(9)/22:4(7Z,10Z,13Z,16Z)); PC(20:4(5Z,7E,11Z,14Z)-OH(9)/22:5(4Z,7Z,10Z,13Z,16Z)); PC(20:4(5Z,7E,11Z,14Z)-OH(9)/22:5(7Z,10Z,13Z,16Z,19Z)); PC(20:4(5Z,7E,11Z,14Z)-OH(9)/22:6(4Z,7Z,10Z,13Z,16Z,19Z)); PC(20:4(5Z,7E,11Z,14Z)-OH(9)/24:0); PC(20:4(5Z,7E,11Z,14Z)-OH(9)/24:1(15Z)); PC(20:4(5Z,7E,11Z,14Z)-OH(9)/2:0); PC(20:4(5Z,7E,11Z,14Z)-OH(9)/DiMe(11,3)); PC(20:4(5Z,7E,11Z,14Z)-OH(9)/DiMe(11,5)); PC(20:4(5Z,7E,11Z,14Z)-OH(9)/DiMe(13,5)); PC(20:4(5Z,7E,11Z,14Z)-OH(9)/DiMe(9,3)); PC(20:4(5Z,7E,11Z,14Z)-OH(9)/DiMe(9,5)); PC(20:4(5Z,7E,11Z,14Z)-OH(9)/P-16:0); PC(20:4(5Z,7E,11Z,14Z)-OH(9)/P-18:0); PC(20:4(5Z,7E,11Z,14Z)-OH(9)/P-18:1(11Z)); PC(20:4(5Z,7E,11Z,14Z)-OH(9)/P-18:1(9Z)); PC(20:4(5Z,8Z,10E,14Z)-OH(12S)/14:0); PC(20:4(5Z,8Z,10E,14Z)-OH(12S)/14:1(9Z)); PC(20:4(5Z,8Z,10E,14Z)-OH(12S)/15:0); PC(20:4(5Z,8Z,10E,14Z)-OH(12S)/16:0); PC(20:4(5Z,8Z,10E,14Z)-OH(12S)/16:1(9Z)); PC(20:4(5Z,8Z,10E,14Z)-OH(12S)/17:0); PC(20:4(5Z,8Z,10E,14Z)-OH(12S)/18:0); PC(20:4(5Z,8Z,10E,14Z)-OH(12S)/18:1(11Z)); PC(20:4(5Z,8Z,10E,14Z)-OH(12S)/18:1(9Z)); PC(20:4(5Z,8Z,10E,14Z)-OH(12S)/18:2(9Z,12Z)); PC(20:4(5Z,8Z,10E,14Z)-OH(12S)/18:3(6Z,9Z,12Z)); PC(20:4(5Z,8Z,10E,14Z)-OH(12S)/18:3(9Z,12Z,15Z)); PC(20:4(5Z,8Z,10E,14Z)-OH(12S)/18:4(6Z,9Z,12Z,15Z)); PC(20:4(5Z,8Z,10E,14Z)-OH(12S)/20:0); PC(20:4(5Z,8Z,10E,14Z)-OH(12S)/20:1(11Z)); PC(20:4(5Z,8Z,10E,14Z)-OH(12S)/20:2(11Z,14Z)); PC(20:4(5Z,8Z,10E,14Z)-OH(12S)/20:3(5Z,8Z,11Z)); PC(20:4(5Z,8Z,10E,14Z)-OH(12S)/20:3(8Z,11Z,14Z)); PC(20:4(5Z,8Z,10E,14Z)-OH(12S)/20:4(5Z,8Z,11Z,14Z)); PC(20:4(5Z,8Z,10E,14Z)-OH(12S)/20:4(8Z,11Z,14Z,17Z)); PC(20:4(5Z,8Z,10E,14Z)-OH(12S)/20:5(5Z,8Z,11Z,14Z,17Z)); PC(20:4(5Z,8Z,10E,14Z)-OH(12S)/22:0); PC(20:4(5Z,8Z,10E,14Z)-OH(12S)/22:1(13Z)); PC(20:4(5Z,8Z,10E,14Z)-OH(12S)/22:2(13Z,16Z)); PC(20:4(5Z,8Z,10E,14Z)-OH(12S)/22:3(10Z,13Z,16Z)); PC(20:4(5Z,8Z,10E,14Z)-OH(12S)/22:4(7Z,10Z,13Z,16Z)); PC(20:4(5Z,8Z,10E,14Z)-OH(12S)/22:5(4Z,7Z,10Z,13Z,16Z)); PC(20:4(5Z,8Z,10E,14Z)-OH(12S)/22:5(7Z,10Z,13Z,16Z,19Z)); PC(20:4(5Z,8Z,10E,14Z)-OH(12S)/22:6(4Z,7Z,10Z,13Z,16Z,19Z)); PC(20:4(5Z,8Z,10E,14Z)-OH(12S)/24:0); PC(20:4(5Z,8Z,10E,14Z)-OH(12S)/24:1(15Z)); PC(20:4(5Z,8Z,10E,14Z)-OH(12S)/2:0); PC(20:4(5Z,8Z,10E,14Z)-OH(12S)/DiMe(11,3)); PC(20:4(5Z,8Z,10E,14Z)-OH(12S)/DiMe(11,5)); PC(20:4(5Z,8Z,10E,14Z)-OH(12S)/DiMe(13,5)); PC(20:4(5Z,8Z,10E,14Z)-OH(12S)/DiMe(9,3)); PC(20:4(5Z,8Z,10E,14Z)-OH(12S)/DiMe(9,5)); PC(20:4(5Z,8Z,10E,14Z)-OH(12S)/P-16:0); PC(20:4(5Z,8Z,10E,14Z)-OH(12S)/P-18:0); PC(20:4(5Z,8Z,10E,14Z)-OH(12S)/P-18:1(11Z)); PC(20:4(5Z,8Z,10E,14Z)-OH(12S)/P-18:1(9Z)); PC(20:4(5Z,8Z,11Z,13E)+=O(15)/14:0); PC(20:4(5Z,8Z,11Z,13E)+=O(15)/14:1(9Z)); PC(20:4(5Z,8Z,11Z,13E)+=O(15)/15:0); PC(20:4(5Z,8Z,11Z,13E)+=O(15)/16:0); PC(20:4(5Z,8Z,11Z,13E)+=O(15)/16:1(9Z)); PC(20:4(5Z,8Z,11Z,13E)+=O(15)/17:0); PC(20:4(5Z,8Z,11Z,13E)+=O(15)/18:0); PC(20:4(5Z,8Z,11Z,13E)+=O(15)/18:1(11Z)); PC(20:4(5Z,8Z,11Z,13E)+=O(15)/18:1(9Z)); PC(20:4(5Z,8Z,11Z,13E)+=O(15)/18:2(9Z,12Z)); PC(20:4(5Z,8Z,11Z,13E)+=O(15)/18:3(6Z,9Z,12Z)); PC(20:4(5Z,8Z,11Z,13E)+=O(15)/18:3(9Z,12Z,15Z)); PC(20:4(5Z,8Z,11Z,13E)+=O(15)/18:4(6Z,9Z,12Z,15Z)); PC(20:4(5Z,8Z,11Z,13E)+=O(15)/20:0); PC(20:4(5Z,8Z,11Z,13E)+=O(15)/20:1(11Z)); PC(20:4(5Z,8Z,11Z,13E)+=O(15)/20:2(11Z,14Z)); PC(20:4(5Z,8Z,11Z,13E)+=O(15)/20:3(5Z,8Z,11Z)); PC(20:4(5Z,8Z,11Z,13E)+=O(15)/20:3(8Z,11Z,14Z)); PC(20:4(5Z,8Z,11Z,13E)+=O(15)/20:4(5Z,8Z,11Z,14Z)); PC(20:4(5Z,8Z,11Z,13E)+=O(15)/20:4(8Z,11Z,14Z,17Z)); PC(20:4(5Z,8Z,11Z,13E)+=O(15)/20:5(5Z,8Z,11Z,14Z,17Z)); PC(20:4(5Z,8Z,11Z,13E)+=O(15)/22:0); PC(20:4(5Z,8Z,11Z,13E)+=O(15)/22:1(13Z)); PC(20:4(5Z,8Z,11Z,13E)+=O(15)/22:2(13Z,16Z)); PC(20:4(5Z,8Z,11Z,13E)+=O(15)/22:4(7Z,10Z,13Z,16Z)); PC(20:4(5Z,8Z,11Z,13E)+=O(15)/22:5(4Z,7Z,10Z,13Z,16Z)); PC(20:4(5Z,8Z,11Z,13E)+=O(15)/22:5(7Z,10Z,13Z,16Z,19Z)); PC(20:4(5Z,8Z,11Z,13E)+=O(15)/22:6(4Z,7Z,10Z,13Z,16Z,19Z)); PC(20:4(5Z,8Z,11Z,13E)+=O(15)/24:0); PC(20:4(5Z,8Z,11Z,13E)+=O(15)/24:1(15Z)); PC(20:4(5Z,8Z,11Z,13E)+=O(15)/2:0); PC(20:4(5Z,8Z,11Z,13E)+=O(15)/DiMe(11,3)); PC(20:4(5Z,8Z,11Z,13E)+=O(15)/DiMe(11,5)); PC(20:4(5Z,8Z,11Z,13E)+=O(15)/DiMe(13,5)); PC(20:4(5Z,8Z,11Z,13E)+=O(15)/DiMe(9,3)); PC(20:4(5Z,8Z,11Z,13E)+=O(15)/DiMe(9,5)); PC(20:4(5Z,8Z,11Z,13E)+=O(15)/P-16:0); PC(20:4(5Z,8Z,11Z,13E)+=O(15)/P-18:0); PC(20:4(5Z,8Z,11Z,13E)+=O(15)/P-18:1(11Z)); PC(20:4(5Z,8Z,11Z,13E)+=O(15)/P-18:1(9Z)); PC(20:4(5Z,8Z,11Z,13E)-OH(15S)/14:0); PC(20:4(5Z,8Z,11Z,13E)-OH(15S)/14:1(9Z)); PC(20:4(5Z,8Z,11Z,13E)-OH(15S)/15:0); PC(20:4(5Z,8Z,11Z,13E)-OH(15S)/16:0); PC(20:4(5Z,8Z,11Z,13E)-OH(15S)/16:1(9Z)); PC(20:4(5Z,8Z,11Z,13E)-OH(15S)/17:0); PC(20:4(5Z,8Z,11Z,13E)-OH(15S)/18:0); PC(20:4(5Z,8Z,11Z,13E)-OH(15S)/18:1(11Z)); PC(20:4(5Z,8Z,11Z,13E)-OH(15S)/18:1(9Z)); PC(20:4(5Z,8Z,11Z,13E)-OH(15S)/18:2(9Z,12Z)); PC(20:4(5Z,8Z,11Z,13E)-OH(15S)/18:3(6Z,9Z,12Z)); PC(20:4(5Z,8Z,11Z,13E)-OH(15S)/18:3(9Z,12Z,15Z)); PC(20:4(5Z,8Z,11Z,13E)-OH(15S)/18:4(6Z,9Z,12Z,15Z)); PC(20:4(5Z,8Z,11Z,13E)-OH(15S)/20:0); PC(20:4(5Z,8Z,11Z,13E)-OH(15S)/20:1(11Z)); PC(20:4(5Z,8Z,11Z,13E)-OH(15S)/20:2(11Z,14Z)); PC(20:4(5Z,8Z,11Z,13E)-OH(15S)/20:3(5Z,8Z,11Z)); PC(20:4(5Z,8Z,11Z,13E)-OH(15S)/20:3(8Z,11Z,14Z)); PC(20:4(5Z,8Z,11Z,13E)-OH(15S)/20:4(5Z,8Z,11Z,14Z)); PC(20:4(5Z,8Z,11Z,13E)-OH(15S)/20:4(8Z,11Z,14Z,17Z)); PC(20:4(5Z,8Z,11Z,13E)-OH(15S)/20:5(5Z,8Z,11Z,14Z,17Z)); PC(20:4(5Z,8Z,11Z,13E)-OH(15S)/22:0); PC(20:4(5Z,8Z,11Z,13E)-OH(15S)/22:1(13Z)); PC(20:4(5Z,8Z,11Z,13E)-OH(15S)/22:2(13Z,16Z)); PC(20:4(5Z,8Z,11Z,13E)-OH(15S)/22:3(10Z,13Z,16Z)); PC(20:4(5Z,8Z,11Z,13E)-OH(15S)/22:4(7Z,10Z,13Z,16Z)); PC(20:4(5Z,8Z,11Z,13E)-OH(15S)/22:5(4Z,7Z,10Z,13Z,16Z)); PC(20:4(5Z,8Z,11Z,13E)-OH(15S)/22:5(7Z,10Z,13Z,16Z,19Z)); PC(20:4(5Z,8Z,11Z,13E)-OH(15S)/22:6(4Z,7Z,10Z,13Z,16Z,19Z)); PC(20:4(5Z,8Z,11Z,13E)-OH(15S)/24:0); PC(20:4(5Z,8Z,11Z,13E)-OH(15S)/24:1(15Z)); PC(20:4(5Z,8Z,11Z,13E)-OH(15S)/2:0); PC(20:4(5Z,8Z,11Z,13E)-OH(15S)/DiMe(11,3)); PC(20:4(5Z,8Z,11Z,13E)-OH(15S)/DiMe(11,5)); PC(20:4(5Z,8Z,11Z,13E)-OH(15S)/DiMe(13,5)); PC(20:4(5Z,8Z,11Z,13E)-OH(15S)/DiMe(9,3)); PC(20:4(5Z,8Z,11Z,13E)-OH(15S)/DiMe(9,5)); PC(20:4(5Z,8Z,11Z,13E)-OH(15S)/P-16:0); PC(20:4(5Z,8Z,11Z,13E)-OH(15S)/P-18:0); PC(20:4(5Z,8Z,11Z,13E)-OH(15S)/P-18:1(11Z)); PC(20:4(5Z,8Z,11Z,13E)-OH(15S)/P-18:1(9Z)); PC(20:4(5Z,8Z,11Z,14Z)-OH(16R)/14:0); PC(20:4(5Z,8Z,11Z,14Z)-OH(16R)/14:1(9Z)); PC(20:4(5Z,8Z,11Z,14Z)-OH(16R)/15:0); PC(20:4(5Z,8Z,11Z,14Z)-OH(16R)/16:0); PC(20:4(5Z,8Z,11Z,14Z)-OH(16R)/16:1(9Z)); PC(20:4(5Z,8Z,11Z,14Z)-OH(16R)/17:0); PC(20:4(5Z,8Z,11Z,14Z)-OH(16R)/18:0); PC(20:4(5Z,8Z,11Z,14Z)-OH(16R)/18:1(11Z)); PC(20:4(5Z,8Z,11Z,14Z)-OH(16R)/18:1(9Z)); PC(20:4(5Z,8Z,11Z,14Z)-OH(16R)/18:2(9Z,12Z)); PC(20:4(5Z,8Z,11Z,14Z)-OH(16R)/18:3(6Z,9Z,12Z)); PC(20:4(5Z,8Z,11Z,14Z)-OH(16R)/18:3(9Z,12Z,15Z)); PC(20:4(5Z,8Z,11Z,14Z)-OH(16R)/18:4(6Z,9Z,12Z,15Z)); PC(20:4(5Z,8Z,11Z,14Z)-OH(16R)/20:0); PC(20:4(5Z,8Z,11Z,14Z)-OH(16R)/20:1(11Z)); PC(20:4(5Z,8Z,11Z,14Z)-OH(16R)/20:2(11Z,14Z)); PC(20:4(5Z,8Z,11Z,14Z)-OH(16R)/20:3(5Z,8Z,11Z)); PC(20:4(5Z,8Z,11Z,14Z)-OH(16R)/20:3(8Z,11Z,14Z)); PC(20:4(5Z,8Z,11Z,14Z)-OH(16R)/20:4(5Z,8Z,11Z,14Z)); PC(20:4(5Z,8Z,11Z,14Z)-OH(16R)/20:4(8Z,11Z,14Z,17Z)); PC(20:4(5Z,8Z,11Z,14Z)-OH(16R)/20:5(5Z,8Z,11Z,14Z,17Z)); PC(20:4(5Z,8Z,11Z,14Z)-OH(16R)/22:0); PC(20:4(5Z,8Z,11Z,14Z)-OH(16R)/22:1(13Z)); PC(20:4(5Z,8Z,11Z,14Z)-OH(16R)/22:2(13Z,16Z)); PC(20:4(5Z,8Z,11Z,14Z)-OH(16R)/22:3(10Z,13Z,16Z)); PC(20:4(5Z,8Z,11Z,14Z)-OH(16R)/22:4(7Z,10Z,13Z,16Z)); PC(20:4(5Z,8Z,11Z,14Z)-OH(16R)/22:5(4Z,7Z,10Z,13Z,16Z)); PC(20:4(5Z,8Z,11Z,14Z)-OH(16R)/22:5(7Z,10Z,13Z,16Z,19Z)); PC(20:4(5Z,8Z,11Z,14Z)-OH(16R)/22:6(4Z,7Z,10Z,13Z,16Z,19Z)); PC(20:4(5Z,8Z,11Z,14Z)-OH(16R)/24:0); PC(20:4(5Z,8Z,11Z,14Z)-OH(16R)/24:1(15Z)); PC(20:4(5Z,8Z,11Z,14Z)-OH(16R)/2:0); PC(20:4(5Z,8Z,11Z,14Z)-OH(16R)/DiMe(11,3)); PC(20:4(5Z,8Z,11Z,14Z)-OH(16R)/DiMe(11,5)); PC(20:4(5Z,8Z,11Z,14Z)-OH(16R)/DiMe(13,5)); PC(20:4(5Z,8Z,11Z,14Z)-OH(16R)/DiMe(9,3)); PC(20:4(5Z,8Z,11Z,14Z)-OH(16R)/DiMe(9,5)); PC(20:4(5Z,8Z,11Z,14Z)-OH(16R)/P-16:0); PC(20:4(5Z,8Z,11Z,14Z)-OH(16R)/P-18:0); PC(20:4(5Z,8Z,11Z,14Z)-OH(16R)/P-18:1(11Z)); PC(20:4(5Z,8Z,11Z,14Z)-OH(16R)/P-18:1(9Z)); PC(20:4(5Z,8Z,11Z,14Z)-OH(17)/14:0); PC(20:4(5Z,8Z,11Z,14Z)-OH(17)/14:1(9Z)); PC(20:4(5Z,8Z,11Z,14Z)-OH(17)/15:0); PC(20:4(5Z,8Z,11Z,14Z)-OH(17)/16:0); PC(20:4(5Z,8Z,11Z,14Z)-OH(17)/16:1(9Z)); PC(20:4(5Z,8Z,11Z,14Z)-OH(17)/17:0); PC(20:4(5Z,8Z,11Z,14Z)-OH(17)/18:0); PC(20:4(5Z,8Z,11Z,14Z)-OH(17)/18:1(11Z)); PC(20:4(5Z,8Z,11Z,14Z)-OH(17)/18:1(9Z)); PC(20:4(5Z,8Z,11Z,14Z)-OH(17)/18:2(9Z,12Z)); PC(20:4(5Z,8Z,11Z,14Z)-OH(17)/18:3(6Z,9Z,12Z)); PC(20:4(5Z,8Z,11Z,14Z)-OH(17)/18:3(9Z,12Z,15Z)); PC(20:4(5Z,8Z,11Z,14Z)-OH(17)/18:4(6Z,9Z,12Z,15Z)); PC(20:4(5Z,8Z,11Z,14Z)-OH(17)/20:0); PC(20:4(5Z,8Z,11Z,14Z)-OH(17)/20:1(11Z)); PC(20:4(5Z,8Z,11Z,14Z)-OH(17)/20:2(11Z,14Z)); PC(20:4(5Z,8Z,11Z,14Z)-OH(17)/20:3(5Z,8Z,11Z)); PC(20:4(5Z,8Z,11Z,14Z)-OH(17)/20:3(8Z,11Z,14Z)); PC(20:4(5Z,8Z,11Z,14Z)-OH(17)/20:4(5Z,8Z,11Z,14Z)); PC(20:4(5Z,8Z,11Z,14Z)-OH(17)/20:4(8Z,11Z,14Z,17Z)); PC(20:4(5Z,8Z,11Z,14Z)-OH(17)/20:5(5Z,8Z,11Z,14Z,17Z)); PC(20:4(5Z,8Z,11Z,14Z)-OH(17)/22:0); PC(20:4(5Z,8Z,11Z,14Z)-OH(17)/22:1(13Z)); PC(20:4(5Z,8Z,11Z,14Z)-OH(17)/22:2(13Z,16Z)); PC(20:4(5Z,8Z,11Z,14Z)-OH(17)/22:3(10Z,13Z,16Z)); PC(20:4(5Z,8Z,11Z,14Z)-OH(17)/22:4(7Z,10Z,13Z,16Z)); PC(20:4(5Z,8Z,11Z,14Z)-OH(17)/22:5(4Z,7Z,10Z,13Z,16Z)); PC(20:4(5Z,8Z,11Z,14Z)-OH(17)/22:5(7Z,10Z,13Z,16Z,19Z)); PC(20:4(5Z,8Z,11Z,14Z)-OH(17)/22:6(4Z,7Z,10Z,13Z,16Z,19Z)); PC(20:4(5Z,8Z,11Z,14Z)-OH(17)/24:0); PC(20:4(5Z,8Z,11Z,14Z)-OH(17)/24:1(15Z)); PC(20:4(5Z,8Z,11Z,14Z)-OH(17)/2:0); PC(20:4(5Z,8Z,11Z,14Z)-OH(17)/DiMe(11,3)); PC(20:4(5Z,8Z,11Z,14Z)-OH(17)/DiMe(11,5)); PC(20:4(5Z,8Z,11Z,14Z)-OH(17)/DiMe(13,5)); PC(20:4(5Z,8Z,11Z,14Z)-OH(17)/DiMe(9,3)); PC(20:4(5Z,8Z,11Z,14Z)-OH(17)/DiMe(9,5)); PC(20:4(5Z,8Z,11Z,14Z)-OH(17)/P-16:0); PC(20:4(5Z,8Z,11Z,14Z)-OH(17)/P-18:0); PC(20:4(5Z,8Z,11Z,14Z)-OH(17)/P-18:1(11Z)); PC(20:4(5Z,8Z,11Z,14Z)-OH(17)/P-18:1(9Z)); PC(20:4(5Z,8Z,11Z,14Z)-OH(18R)/14:0); PC(20:4(5Z,8Z,11Z,14Z)-OH(18R)/14:1(9Z)); PC(20:4(5Z,8Z,11Z,14Z)-OH(18R)/15:0); PC(20:4(5Z,8Z,11Z,14Z)-OH(18R)/16:0); PC(20:4(5Z,8Z,11Z,14Z)-OH(18R)/16:1(9Z)); PC(20:4(5Z,8Z,11Z,14Z)-OH(18R)/17:0); PC(20:4(5Z,8Z,11Z,14Z)-OH(18R)/18:0); PC(20:4(5Z,8Z,11Z,14Z)-OH(18R)/18:1(11Z)); PC(20:4(5Z,8Z,11Z,14Z)-OH(18R)/18:1(9Z)); PC(20:4(5Z,8Z,11Z,14Z)-OH(18R)/18:2(9Z,12Z)); PC(20:4(5Z,8Z,11Z,14Z)-OH(18R)/18:3(6Z,9Z,12Z)); PC(20:4(5Z,8Z,11Z,14Z)-OH(18R)/18:3(9Z,12Z,15Z)); PC(20:4(5Z,8Z,11Z,14Z)-OH(18R)/18:4(6Z,9Z,12Z,15Z)); PC(20:4(5Z,8Z,11Z,14Z)-OH(18R)/20:0); PC(20:4(5Z,8Z,11Z,14Z)-OH(18R)/20:1(11Z)); PC(20:4(5Z,8Z,11Z,14Z)-OH(18R)/20:2(11Z,14Z)); PC(20:4(5Z,8Z,11Z,14Z)-OH(18R)/20:3(5Z,8Z,11Z)); PC(20:4(5Z,8Z,11Z,14Z)-OH(18R)/20:3(8Z,11Z,14Z)); PC(20:4(5Z,8Z,11Z,14Z)-OH(18R)/20:4(5Z,8Z,11Z,14Z)); PC(20:4(5Z,8Z,11Z,14Z)-OH(18R)/20:4(8Z,11Z,14Z,17Z)); PC(20:4(5Z,8Z,11Z,14Z)-OH(18R)/20:5(5Z,8Z,11Z,14Z,17Z)); PC(20:4(5Z,8Z,11Z,14Z)-OH(18R)/22:0); PC(20:4(5Z,8Z,11Z,14Z)-OH(18R)/22:1(13Z)); PC(20:4(5Z,8Z,11Z,14Z)-OH(18R)/22:2(13Z,16Z)); PC(20:4(5Z,8Z,11Z,14Z)-OH(18R)/22:3(10Z,13Z,16Z)); PC(20:4(5Z,8Z,11Z,14Z)-OH(18R)/22:4(7Z,10Z,13Z,16Z)); PC(20:4(5Z,8Z,11Z,14Z)-OH(18R)/22:5(4Z,7Z,10Z,13Z,16Z)); PC(20:4(5Z,8Z,11Z,14Z)-OH(18R)/22:5(7Z,10Z,13Z,16Z,19Z)); PC(20:4(5Z,8Z,11Z,14Z)-OH(18R)/22:6(4Z,7Z,10Z,13Z,16Z,19Z)); PC(20:4(5Z,8Z,11Z,14Z)-OH(18R)/24:0); PC(20:4(5Z,8Z,11Z,14Z)-OH(18R)/24:1(15Z)); PC(20:4(5Z,8Z,11Z,14Z)-OH(18R)/2:0); PC(20:4(5Z,8Z,11Z,14Z)-OH(18R)/DiMe(11,3)); PC(20:4(5Z,8Z,11Z,14Z)-OH(18R)/DiMe(11,5)); PC(20:4(5Z,8Z,11Z,14Z)-OH(18R)/DiMe(13,5)); PC(20:4(5Z,8Z,11Z,14Z)-OH(18R)/DiMe(9,3)); PC(20:4(5Z,8Z,11Z,14Z)-OH(18R)/DiMe(9,5)); PC(20:4(5Z,8Z,11Z,14Z)-OH(18R)/P-16:0); PC(20:4(5Z,8Z,11Z,14Z)-OH(18R)/P-18:0); PC(20:4(5Z,8Z,11Z,14Z)-OH(18R)/P-18:1(11Z)); PC(20:4(5Z,8Z,11Z,14Z)-OH(18R)/P-18:1(9Z)); PC(20:4(5Z,8Z,11Z,14Z)-OH(19S)/14:0); PC(20:4(5Z,8Z,11Z,14Z)-OH(19S)/14:1(9Z)); PC(20:4(5Z,8Z,11Z,14Z)-OH(19S)/15:0); PC(20:4(5Z,8Z,11Z,14Z)-OH(19S)/16:0); PC(20:4(5Z,8Z,11Z,14Z)-OH(19S)/16:1(9Z)); PC(20:4(5Z,8Z,11Z,14Z)-OH(19S)/17:0); PC(20:4(5Z,8Z,11Z,14Z)-OH(19S)/18:0); PC(20:4(5Z,8Z,11Z,14Z)-OH(19S)/18:1(11Z)); PC(20:4(5Z,8Z,11Z,14Z)-OH(19S)/18:1(9Z)); PC(20:4(5Z,8Z,11Z,14Z)-OH(19S)/18:2(9Z,12Z)); PC(20:4(5Z,8Z,11Z,14Z)-OH(19S)/18:3(6Z,9Z,12Z)); PC(20:4(5Z,8Z,11Z,14Z)-OH(19S)/18:3(9Z,12Z,15Z)); PC(20:4(5Z,8Z,11Z,14Z)-OH(19S)/18:4(6Z,9Z,12Z,15Z)); PC(20:4(5Z,8Z,11Z,14Z)-OH(19S)/20:0); PC(20:4(5Z,8Z,11Z,14Z)-OH(19S)/20:1(11Z)); PC(20:4(5Z,8Z,11Z,14Z)-OH(19S)/20:2(11Z,14Z)); PC(20:4(5Z,8Z,11Z,14Z)-OH(19S)/20:3(5Z,8Z,11Z)); PC(20:4(5Z,8Z,11Z,14Z)-OH(19S)/20:3(8Z,11Z,14Z)); PC(20:4(5Z,8Z,11Z,14Z)-OH(19S)/20:4(5Z,8Z,11Z,14Z)); PC(20:4(5Z,8Z,11Z,14Z)-OH(19S)/20:4(8Z,11Z,14Z,17Z)); PC(20:4(5Z,8Z,11Z,14Z)-OH(19S)/20:5(5Z,8Z,11Z,14Z,17Z)); PC(20:4(5Z,8Z,11Z,14Z)-OH(19S)/22:0); PC(20:4(5Z,8Z,11Z,14Z)-OH(19S)/22:1(13Z)); PC(20:4(5Z,8Z,11Z,14Z)-OH(19S)/22:2(13Z,16Z)); PC(20:4(5Z,8Z,11Z,14Z)-OH(19S)/22:3(10Z,13Z,16Z)); PC(20:4(5Z,8Z,11Z,14Z)-OH(19S)/22:4(7Z,10Z,13Z,16Z)); PC(20:4(5Z,8Z,11Z,14Z)-OH(19S)/22:5(4Z,7Z,10Z,13Z,16Z)); PC(20:4(5Z,8Z,11Z,14Z)-OH(19S)/22:5(7Z,10Z,13Z,16Z,19Z)); PC(20:4(5Z,8Z,11Z,14Z)-OH(19S)/22:6(4Z,7Z,10Z,13Z,16Z,19Z)); PC(20:4(5Z,8Z,11Z,14Z)-OH(19S)/24:0); PC(20:4(5Z,8Z,11Z,14Z)-OH(19S)/24:1(15Z)); PC(20:4(5Z,8Z,11Z,14Z)-OH(19S)/2:0); PC(20:4(5Z,8Z,11Z,14Z)-OH(19S)/DiMe(11,3)); PC(20:4(5Z,8Z,11Z,14Z)-OH(19S)/DiMe(11,5)); PC(20:4(5Z,8Z,11Z,14Z)-OH(19S)/DiMe(13,5)); PC(20:4(5Z,8Z,11Z,14Z)-OH(19S)/DiMe(9,3)); PC(20:4(5Z,8Z,11Z,14Z)-OH(19S)/DiMe(9,5)); PC(20:4(5Z,8Z,11Z,14Z)-OH(19S)/P-16:0); PC(20:4(5Z,8Z,11Z,14Z)-OH(19S)/P-18:0); PC(20:4(5Z,8Z,11Z,14Z)-OH(19S)/P-18:1(11Z)); PC(20:4(5Z,8Z,11Z,14Z)-OH(19S)/P-18:1(9Z)); PC(20:4(5Z,8Z,11Z,14Z)-OH(20)/14:0); PC(20:4(5Z,8Z,11Z,14Z)-OH(20)/14:1(9Z)); PC(20:4(5Z,8Z,11Z,14Z)-OH(20)/15:0); PC(20:4(5Z,8Z,11Z,14Z)-OH(20)/16:0); PC(20:4(5Z,8Z,11Z,14Z)-OH(20)/16:1(9Z)); PC(20:4(5Z,8Z,11Z,14Z)-OH(20)/17:0); PC(20:4(5Z,8Z,11Z,14Z)-OH(20)/18:0); PC(20:4(5Z,8Z,11Z,14Z)-OH(20)/18:1(11Z)); PC(20:4(5Z,8Z,11Z,14Z)-OH(20)/18:1(9Z)); PC(20:4(5Z,8Z,11Z,14Z)-OH(20)/18:2(9Z,12Z)); PC(20:4(5Z,8Z,11Z,14Z)-OH(20)/18:3(6Z,9Z,12Z)); PC(20:4(5Z,8Z,11Z,14Z)-OH(20)/18:3(9Z,12Z,15Z)); PC(20:4(5Z,8Z,11Z,14Z)-OH(20)/18:4(6Z,9Z,12Z,15Z)); PC(20:4(5Z,8Z,11Z,14Z)-OH(20)/20:0); PC(20:4(5Z,8Z,11Z,14Z)-OH(20)/20:1(11Z)); PC(20:4(5Z,8Z,11Z,14Z)-OH(20)/20:2(11Z,14Z)); PC(20:4(5Z,8Z,11Z,14Z)-OH(20)/20:3(5Z,8Z,11Z)); PC(20:4(5Z,8Z,11Z,14Z)-OH(20)/20:3(8Z,11Z,14Z)); PC(20:4(5Z,8Z,11Z,14Z)-OH(20)/20:4(5Z,8Z,11Z,14Z)); PC(20:4(5Z,8Z,11Z,14Z)-OH(20)/20:4(8Z,11Z,14Z,17Z)); PC(20:4(5Z,8Z,11Z,14Z)-OH(20)/20:5(5Z,8Z,11Z,14Z,17Z)); PC(20:4(5Z,8Z,11Z,14Z)-OH(20)/22:0); PC(20:4(5Z,8Z,11Z,14Z)-OH(20)/22:1(13Z)); PC(20:4(5Z,8Z,11Z,14Z)-OH(20)/22:2(13Z,16Z)); PC(20:4(5Z,8Z,11Z,14Z)-OH(20)/22:3(10Z,13Z,16Z)); PC(20:4(5Z,8Z,11Z,14Z)-OH(20)/22:4(7Z,10Z,13Z,16Z)); PC(20:4(5Z,8Z,11Z,14Z)-OH(20)/22:5(4Z,7Z,10Z,13Z,16Z)); PC(20:4(5Z,8Z,11Z,14Z)-OH(20)/22:5(7Z,10Z,13Z,16Z,19Z)); PC(20:4(5Z,8Z,11Z,14Z)-OH(20)/22:6(4Z,7Z,10Z,13Z,16Z,19Z)); PC(20:4(5Z,8Z,11Z,14Z)-OH(20)/24:0); PC(20:4(5Z,8Z,11Z,14Z)-OH(20)/24:1(15Z)); PC(20:4(5Z,8Z,11Z,14Z)-OH(20)/2:0); PC(20:4(5Z,8Z,11Z,14Z)-OH(20)/DiMe(11,3)); PC(20:4(5Z,8Z,11Z,14Z)-OH(20)/DiMe(11,5)); PC(20:4(5Z,8Z,11Z,14Z)-OH(20)/DiMe(13,5)); PC(20:4(5Z,8Z,11Z,14Z)-OH(20)/DiMe(9,3)); PC(20:4(5Z,8Z,11Z,14Z)-OH(20)/DiMe(9,5)); PC(20:4(5Z,8Z,11Z,14Z)-OH(20)/P-16:0); PC(20:4(5Z,8Z,11Z,14Z)-OH(20)/P-18:0); PC(20:4(5Z,8Z,11Z,14Z)-OH(20)/P-18:1(11Z)); PC(20:4(5Z,8Z,11Z,14Z)-OH(20)/P-18:1(9Z)); PC(20:4(5Z,8Z,11Z,14Z)/18:1(12Z)-2OH(9,10)); PC(20:4(5Z,8Z,11Z,14Z)/18:1(12Z)-O(9S,10R)); PC(20:4(5Z,8Z,11Z,14Z)/18:1(9Z)-O(12,13)); PC(20:4(5Z,8Z,11Z,14Z)/18:2(10E,12Z)+=O(9)); PC(20:4(5Z,8Z,11Z,14Z)/18:2(9Z,11E)+=O(13)); PC(20:4(5Z,8Z,11Z,14Z)/18:3(10,12,15)-OH(9)); PC(20:4(5Z,8Z,11Z,14Z)/18:3(9,11,15)-OH(13)); PC(20:4(5Z,8Z,11Z,14Z)/20:3(5Z,11Z,14Z)-O(8,9)); PC(20:4(5Z,8Z,11Z,14Z)/20:3(5Z,8Z,11Z)-O(14R,15S)); PC(20:4(5Z,8Z,11Z,14Z)/20:3(5Z,8Z,14Z)-O(11S,12R)); PC(20:4(5Z,8Z,11Z,14Z)/20:3(6,8,11)-OH(5)); PC(20:4(5Z,8Z,11Z,14Z)/20:3(8Z,11Z,14Z)-2OH(5,6)); PC(20:4(5Z,8Z,11Z,14Z)/20:3(8Z,11Z,14Z)-O(5,6)); PC(20:4(5Z,8Z,11Z,14Z)/20:4(5E,8Z,12Z,14Z)-OH(11R)); PC(20:4(5Z,8Z,11Z,14Z)/20:4(5Z,7E,11Z,14Z)-OH(9)); PC(20:4(5Z,8Z,11Z,14Z)/20:4(5Z,8Z,10E,14Z)-OH(12S)); PC(20:4(5Z,8Z,11Z,14Z)/20:4(5Z,8Z,11Z,13E)+=O(15)); PC(20:4(5Z,8Z,11Z,14Z)/20:4(5Z,8Z,11Z,13E)-OH(15S)); PC(20:4(5Z,8Z,11Z,14Z)/20:4(5Z,8Z,11Z,14Z)-OH(16R)); PC(20:4(5Z,8Z,11Z,14Z)/20:4(5Z,8Z,11Z,14Z)-OH(17)); PC(20:4(5Z,8Z,11Z,14Z)/20:4(5Z,8Z,11Z,14Z)-OH(18R))

Protein: Cytosolic phospholipase A2 zeta (gene PLA2G4F, UniProt Q68DD2, HMDBP07865, locus 15q15.1); also called Phospholipase A2 group IVF, cPLA2-zeta (part 5 of 10)